Phenylalanine metabolism in Bacteroides caccae CL03T12C61
Subsystem of 997873.77 (emmamglass/PATHGENN), a genome-scale metabolic model of Bacteroides caccae CL03T12C61. It holds 10 reactions and 19 genes.
The model file names no subsystems; reactions are grouped by the subsystem or pathway that their identifiers have in BiGG, VMH, KEGG or MetaCyc, so a group may be only a fragment of its pathway.
Identifiers like aalg:AREALGSMS7_02917 are KEGG genes, often of other species, which seem to stand in for this genome's matching genes.

1. 3-oxo-5,6-dehydrosuberyl-CoA thiolase, EC 2.3.1.16
   (5Z)-7-carboxy-3-oxohept-5-enoyl-CoA + CoA ⇌ 5-Carboxy-2-pentenoyl-CoA + Acetyl-CoA  (cytosol)
   Genes: aalg:AREALGSMS7_02917

2. 2-(1,2-Epoxy-1,2-Dihydrophenyl)Acetyl-Coa Isomerase, EC 5.3.3.18
   2-Oxepin-2(3H)-ylideneacetyl-CoA → 2-(1,2-Epoxy-1,2-dihydrophenyl)acetyl-CoA  (cytosol)
   Genes: aalg:AREALGSMS7_02917

3. trans-Cinnamate,NADH:oxygen oxidoreductase (2,3-hydroxylating), EC 1.14.12.19
   (E)-Cinnamate + NADH + O2 + H+ → cis-3-(3-Carboxyethenyl)-3,5-cyclohexadiene-1,2-diol + NAD  (cytosol)
   Genes: pud:G9Q38_01990

4. 3-phenylpropanoate,NADH:oxygen oxidoreductase (2,3-hydroxylating), EC 1.14.12.19
   Phenylpropanoate + NADH + O2 + H+ → cis-3-(3-carboxyethyl)-3,5-cyclohexadiene-1,2-diol + NAD  (cytosol)
   Genes: pud:G9Q38_01990

5. Caffeoyl-CoA O-methyltransferase, EC 2.1.1.104
   Caffeoyl-CoA + S-Adenosyl-L-methionine ⇌ Feruloyl-CoA + S-Adenosyl-homocysteine + H+  (cytosol)
   Genes: bcac:CGC64_02630

6. 2-phenylacetamide amidohydrolase, EC 3.5.1.4
   2-Phenylacetamide + H2O + H+ ⇌ NH3 + PACT  (cytosol)
   Genes: lagg:B0E33_10030 or vei:Veis_0353

7. Phenylacetate-Coa Ligase, EC 6.2.1.30
   PACT + ATP + CoA → Phenylacetyl-CoA + PPi + AMP + 2 H+  (cytosol)
   Genes: dwd:DSCW_47150 or ecog:FIV45_02230 or dov:DSCO28_35770 or bcac:CGC64_11840 or dba:Dbac_1405 or dalk:DSCA_28400 or bcac:CGC64_10490

8. Phenylacetyl-Coa:Oxygen Oxidoreductase (1,2-Epoxidizing), EC 1.14.13.149
   NADPH + O2 + H+ + Phenylacetyl-CoA → H2O + NADP + 2-(1,2-Epoxy-1,2-dihydrophenyl)acetyl-CoA  (cytosol)
   Genes: rti:DC20_18155

9. R09840, EC 3.1.2.-
   H2O + Phenylacetyl-CoA → 2-phenylacetate + CoA + H+  (cytosol)
   Genes: bcac:CGC64_04280

10. Phenylalanine Transaminase, EC 2.6.1.1, 2.6.1.5, 2.6.1.57
   L-Glutamate + Phenylpyruvate ⇌ 2-Oxoglutarate + L-Phenylalanine  (cytosol)
   Genes: bcac:CGC64_00870 or bcac:CGC64_15705 or bcac:CGC64_09925 or bcac:CGC64_04410 or metf:CFE53_03530

Genes: dwd:DSCW_47150, ecog:FIV45_02230, dov:DSCO28_35770, bcac:CGC64_11840, dba:Dbac_1405, dalk:DSCA_28400, bcac:CGC64_10490, aalg:AREALGSMS7_02917, pud:G9Q38_01990, rti:DC20_18155, bcac:CGC64_02630, lagg:B0E33_10030, vei:Veis_0353, bcac:CGC64_00870, bcac:CGC64_15705, bcac:CGC64_09925, bcac:CGC64_04410, metf:CFE53_03530, bcac:CGC64_04280